Pathway: Peroxisome - Sphingopyxis sp. OPL5
KEGG pathway spog04146
Organism: Sphingopyxis sp. OPL5 (Prokaryotes > Bacteria > Alphaproteobacteria > Sphingopyxis)
Genes are placed on KEGG's reference pathway by orthology. The organism may not use every step.
Only part of this genome's gene assignments is listed here.
Class: Cellular Processes > Transport and catabolism

Genes:
* EEB18_013620: AMP-binding protein [K01897; EC 6.2.1.3]
* nudC (EEB18_008880): NAD+ diphosphatase [K03426; EC 3.6.1.22]
* EEB18_002485: catalase [K03781; EC 1.11.1.6]
